KBase model GCF_000511355.1: Alternate Carbon Metabolism
Organism: Leisingera methylohalidivorans DSM 14336
4 reactions and 4 genes.
The model file names no subsystems; reactions are grouped by the subsystem or pathway that their identifiers have in BiGG, VMH, KEGG or MetaCyc, so a group may be only a fragment of its pathway.

1. Acetyl-CoA:maltose O-acetyltransferase (rxn01133_c0), EC 2.3.1.79
   Acetyl-CoA + Maltose → CoA + Acetyl-maltose  (cytosol)
   Genes: METH_RS10385

2. Glycolate oxidase (rxn08655_c0)
   Glycolate + Ubiquinone-8 ⇌ Glyoxalate + Ubiquinol-8  (cytosol)
   Genes: METH_RS14695 and METH_RS14690 and METH_RS14700

3. Glycolate oxidase (rxn08656_c0)
   Glycolate + Menaquinone 8 → Glyoxalate + Menaquinol 8  (cytosol)
   Genes: METH_RS14695 and METH_RS14690 and METH_RS14700

4. Glycolate oxidase (rxn08657_c0)
   Glycolate + 2-Demethylmenaquinone 8 → Glyoxalate + 2-Demethylmenaquinol 8  (cytosol)
   Genes: METH_RS14695 and METH_RS14690 and METH_RS14700

Genes: METH_RS10385, METH_RS14695, METH_RS14690, METH_RS14700